Sulfur metabolism in Acinetobacter baumannii ABNIH22
Subsystem of AGORA2 Acinetobacter baumannii ABNIH22, a genome-scale metabolic model of Acinetobacter baumannii ABNIH22, version 2.01. It holds 8 reactions and 12 genes.

1. Adenosine phosphosulfate reductase (Menaquinol), EC 1.8.4.8
   Menaquinol 8 + Phosphoadenosine phosphosulfate → 2 H+ + Menaquinone 8 + adenosine 3,5-bismonophosphate(4-) + Sulfite  (cytosol)
   Genes: 1094486.3.3066_12.peg or 1094486.3.3308_12.peg

2. AMP,sulfite:(FAD) oxidoreductase, EC 1.8.99.2
   AMP + FAD + 2 H+ + Sulfite ⇌ 5-adenylyl sulfate(2-) + FADH2  (cytosol)
   Genes: ABNIH22_RS28580 and ABNIH22_RS28585

3. sulfite reductase (NADPH2), EC 1.8.1.2
   5 H+ + 3 NADPH + Sulfite → 3 H2O + Hydrogen sulfide + 3 NADP+  (cytosol)
   Genes: 1094486.3.1499_14.peg

4. Sulfate adenyltransferase, EC 2.7.7.4
   ATP + GTP + H2O + sulfate → 5-adenylyl sulfate(2-) + GDP + phosphate + Diphosphate  (cytosol)
   Genes: ABNIH22_RS21030 and ABNIH22_RS21025

5. Taurine dioxygenase, EC 1.14.11.17
   2-Oxoglutarate + O2 + Taurine → Aminoacetaldehyde + CO2 + H+ + Sulfite + Succinate  (cytosol)
   Genes: ABNIH22_RS35275

6. FMN-dependent monooxygenase taurine
   Reduced FMN + O2 + Taurine → Aminoacetaldehyde + FMN + H2O + H+ + Sulfite  (cytosol)
   Genes: ABNIH22_RS29435

7. AMP,sulfite:thioredoxin-disulfide oxidoreductase(adenosine-5-phosphosulfate-forming), EC 1.8.4.10
   H2O + Phosphoadenosine phosphosulfate + Reduced thioredoxin → AMP + 2 H+ + phosphate + Sulfite + Oxidized thioredoxin  (cytosol)
   Genes: ABNIH22_RS35765 and (ABNIH22_RS36990 or ABNIH22_RS35765)

8. Thioredoxin reductase (EC 1.8.1.9)
   H+ + NADPH + Oxidized thioredoxin ⇌ NADP+ + Reduced thioredoxin  (cytosol)
   Genes: ABNIH22_RS37220